Amino sugar and nucleotide sugar metabolism - Mycoplasma haemofelis Ohio2
KEGG pathway mhf00520
Organism: Mycoplasma haemofelis Ohio2 (Prokaryotes > Bacteria > Mycoplasmatota > Mycoplasma)
Projected from a reference pathway through KEGG orthologs, so not all of it need apply to this organism.
Only part of this genome's gene assignments is listed here.
Class: Metabolism > Glycan biosynthesis and metabolism

## GDP-Man biosynthesis, Man => GDP-Man (module M01015, partly present)
Step 1: D-Mannose => D-Mannose 6-phosphate. Reaction R01326.
Step 2: D-Mannose 6-phosphate <=> D-Mannose 1-phosphate (R01818, EC 5.4.2.8). Catalysed by phosphomannomutase: cpsG (MHF_1602).
Step 3: D-Mannose 1-phosphate <=> GDP-mannose. GTP + D-Mannose 1-phosphate <=> Diphosphate + GDP-mannose (R00885, EC 2.7.7.13). Catalysed by mannose-1-phosphate guanylyltransferase: MHF_0935.

## Further reactions
* N-Acetyl-D-glucosamine => N-Acetyl-D-glucosamine 6-phosphate. Protein N(pi)-phospho-L-histidine + N-Acetyl-D-glucosamine <=> Protein histidine + N-Acetyl-D-glucosamine 6-phosphate (R05199, EC 2.7.1.193). Catalysed by sugar PTS system EIIA component: MHF_0009.
* N-Acetylmuramate => N-Acetylmuramic acid 6-phosphate. N-Acetylmuramate + Protein N(pi)-phospho-L-histidine <=> N-Acetylmuramic acid 6-phosphate + Protein histidine (R08559, EC 2.7.1.192). Catalysed by sugar PTS system EIIA component: MHF_0009.
* alpha-D-Glucose 6-phosphate <=> beta-D-Fructose 6-phosphate (R02740, EC 5.3.1.9). Catalysed by glucose-6-phosphate isomerase: pgiB (MHF_0011).
* alpha-D-Glucose 6-phosphate <=> D-Fructose 6-phosphate (R13199, EC 5.3.1.9). Catalysed by glucose-6-phosphate isomerase: pgiB.
* D-Glucose => alpha-D-Glucose 6-phosphate. Protein N(pi)-phospho-L-histidine + D-Glucose <=> Protein histidine + alpha-D-Glucose 6-phosphate (R02738, EC 2.7.1.199). Catalysed by sugar PTS system EIIA component: MHF_0009.
